One subsystem of Bifidobacterium_longum_subsp__infantis_ATCC_15697_=_JCM_1222_SEED_model (SysBioChalmers/nomenclature-toolbox), a genome-scale metabolic model of Bifidobacterium longum: 13 reactions and 10 genes.
The model file names no subsystems; reactions are grouped by the subsystem or pathway that their identifiers have in BiGG, VMH, KEGG or MetaCyc, so a group may be only a fragment of its pathway.

1. O-Acetyl-L-homoserine succinate-lyase (adding cysteine), EC 4.2.99.9
   O-Acetyl-L-homoserine + L-Cysteine ⇌ Cystathionine + Acetate  (cytosol)
   Genes: kb|g.26583.CDS.2171

2. S-Adenosyl-L-homocysteine homocysteinylribohydrolase, EC 3.2.2.9
   H2O + S-Adenosyl-homocysteine ⇌ Adenine + S-Ribosylhomocysteine  (cytosol)
   Genes: kb|g.26583.CDS.457 and kb|g.26583.CDS.457

3. Methylthioadenosine methylthioribohydrolase, EC 3.2.2.16
   5-Methylthioadenosine + H2O ⇌ 5-Methylthio-D-ribose + Adenine  (cytosol)
   Genes: kb|g.26583.CDS.457 and kb|g.26583.CDS.457

4. Succinyl-CoA:L-homoserine O-succinyltransferase, EC 2.3.1.46
   Succinyl-CoA + L-Homoserine → CoA + O-Succinyl-L-homoserine  (cytosol)
   Genes: kb|g.26583.CDS.153

5. O-Succinyl-L-homoserine succinate-lyase (adding cysteine), EC 2.5.1.48
   H2O + O-Succinyl-L-homoserine → H+ + Succinate + NH3 + 2-Oxobutyrate  (cytosol)
   Genes: kb|g.26583.CDS.2171

6. O-Succinyl-L-homoserine succinate-lyase (adding cysteine), EC 2.5.1.48
   H2S + O-Succinyl-L-homoserine → H+ + Succinate + Homocysteine  (cytosol)
   Genes: kb|g.26583.CDS.1701 or kb|g.26583.CDS.402

7. 5-Methyltetrahydropteroyltri-L-glutamate:L-homocysteine, EC 2.1.1.14
   Homocysteine + 5-Methyltetrahydropteroyltri-L-glutamate ⇌ Tetrahydropteroyltri-L-glutamate + L-Methionine  (cytosol)
   Genes: kb|g.26583.CDS.1085

8. ATP:L-methione S-adenosyltransferase, EC 2.5.1.6
   L-Methionine + ATP + H2O → Phosphate + S-Adenosyl-L-methionine + PPi  (cytosol)
   Genes: kb|g.26583.CDS.2075

9. L-methionine:oxidized-thioredoxin S-oxidoreductase, EC 1.8.4.13
   trdox + L-Methionine + H2O ⇌ L-Methionine S-oxide + trdrd  (cytosol)
   Genes: kb|g.26583.CDS.334

10. O-Acetyl-L-homoserine acetate-lyase (adding methanethiol), EC 2.5.1.49
   O-Acetyl-L-homoserine + H2S2O3 + trdrd → trdox + Homocysteine + Sulfite + Acetate  (cytosol)
   Genes: kb|g.26583.CDS.1701 or kb|g.26583.CDS.402

11. S-Adenosyl-L-homocysteine hydrolase, EC 3.3.1.1
   H2O + S-Adenosyl-homocysteine ⇌ Adenosine + Homocysteine  (cytosol)
   Genes: kb|g.26583.CDS.2351

12. L-Cysteine L-homocysteine-lyase (deaminating), EC 4.1.99.1
   L-Cysteine + H2O → Pyruvate + NH3 + H2S  (cytosol)
   Genes: kb|g.26583.CDS.222

13. O-Acetyl-L-homoserine acetate-lyase (adding methanethiol), EC 4.2.99.10
   O-Acetyl-L-homoserine + H2S → H+ + Homocysteine + Acetate  (cytosol)
   Genes: kb|g.26583.CDS.1701 or kb|g.26583.CDS.402

Subsystem: Cysteine and methionine metabolism